BC05_46 (blhansen/GEM_method_review): Nucleotide Salvage Pathway
Organism: an organism or community that the file does not name
13 reactions and 17 genes.
The model file names no subsystems; reactions are grouped by the subsystem or pathway that their identifiers have in BiGG, VMH, KEGG or MetaCyc, so a group may be only a fragment of its pathway.

- 2'-deoxyadenosine + H2O + H+ -> 2'-deoxyinosine + ammonium in the cytoplasm. Deoxyadenosine deaminase (EC 3.5.4.4), encoded by HGNC:186.
- 2'-deoxyinosine + phosphate <-> 2-deoxy-D-ribofuranose 1-phosphate(2-) + hypoxanthine in the cytoplasm. purine-nucleoside phosphorylase (Deoxyinosine) (EC 2.4.2.1, 2.4.2.4), encoded by HGNC:7892.
- 2'-deoxyadenosine + phosphate <-> 2-deoxy-D-ribofuranose 1-phosphate(2-) + adenine in the cytoplasm. purine-nucleoside phosphorylase (Deoxyadenosine) (EC 2.4.2.1), encoded by HGNC:7892.
- adenine + 5-O-phosphonato-alpha-D-ribofuranosyl diphosphate(5-) -> AMP(2-) + diphosphate(3-) in the cytoplasm. adenine phosphoribosyltransferase (EC 2.4.2.7, 2.4.2.8), encoded by HGNC:626.
- AMP(2-) + ATP(4-) <-> 2 ADP(3-) in the cytoplasm. adenylate kinase (EC 2.7.4.3), encoded by HGNC:20091 or HGNC:361 or HGNC:362 or HGNC:365.
- AMP(2-) + GTP(4-) <-> ADP(3-) + GDP(3-) in the cytoplasm. adentylate kinase (GTP) (EC 2.7.4.10, 2.7.4.4), encoded by HGNC:365.
- ATP(4-) + dGMP(2-) <-> ADP(3-) + dGDP(2-) in the cytoplasm. deoxyguanylate kinase (dGMP:ATP) (EC 2.7.4.12, 2.7.4.13, 2.7.4.8), encoded by HGNC:4693.
- ATP(4-) + GMP(2-) <-> ADP(3-) + GDP(3-) in the cytoplasm. guanylate kinase (GMP:ATP) (EC 2.7.4.8), encoded by HGNC:4693.
- AMP(2-) + H2O -> adenosine + phosphate in the cytoplasm. 5-nucleotidase (AMP) (EC 3.1.3.5), encoded by HGNC:17144 or HGNC:17818 or HGNC:17820 or HGNC:8022.
- adenosine + H2O + H+ -> inosine + ammonium in the cytoplasm. Adenosine deaminase (EC 3.5.4.4), encoded by HGNC:186.
- ATP(4-) + 2'-deoxyuridine -> ADP(3-) + dUMP(2-) + H+ in the cytoplasm. deoxyuridine kinase (ATP:Deoxyuridine) (EC 2.7.1.145, 2.7.1.21), encoded by HGNC:11830 or HGNC:11831.
- ATP(4-) + cytidine -> ADP(3-) + CMP(2-) + H+ in the cytoplasm. ATPcytidine 5-phosphotransferase (EC 2.7.1.213, 2.7.1.48), encoded by HGNC:12562 or HGNC:14859.
- CMP(2-) + H2O -> cytidine + phosphate in the cytoplasm. 5-nucleotidase (CMP) (EC 3.1.3.5, 3.1.3.91), encoded by HGNC:17144 or HGNC:17818 or HGNC:17820 or HGNC:8021 or HGNC:8022.

Genes: HGNC:186, HGNC:20091, HGNC:361, HGNC:362, HGNC:365, HGNC:626, HGNC:12562, HGNC:14859, HGNC:4693, HGNC:11830, HGNC:11831, HGNC:17144, HGNC:17818, HGNC:17820, HGNC:8021, HGNC:8022, HGNC:7892